Oxidative phosphorylation in Homo sapiens
Subsystem of blankName (saracardoso/Metabolic_Models), a genome-scale metabolic model of Homo sapiens. It holds 10 reactions and 100 genes.

- H2O + PPi => H+ + 2 Pi in the endoplasmic reticulum. MAR03975 (EC 3.6.1.1), encoded by LHPP or PPA2 or PRUNE1 or PPA1. PMID 10542310, 16300924.
- H2O + PPi => H+ + 2 Pi in the cytosol. MAR03977 (EC 3.6.1.1), encoded by LHPP or PPA2 or PRUNE1 or PPA1. PMID 10542310, 16300924.
- H2O + PPi => H+ + 2 Pi in the peroxisome. MAR03979 (EC 3.6.1.1), encoded by LHPP or PPA2 or PRUNE1 or PPA1. PMID 10542310, 16300924.
- FADH2 + ubiquinone <=> FAD + ubiquinol in the mitochondria. MAR06911 (EC 1.5.5.1), encoded by ETFB or ETFA or SDHC or ETFDH.
- H2O + PPi => H+ + 2 Pi in the mitochondria. MAR06912 (EC 3.6.1.1), encoded by LHPP or PPA2 or PRUNE1 or PPA1. PMID 10542310, 16300924.
- ADP [mitochondria] + Pi [mitochondria] + 3 H+ [inner mitochondria] => ATP [mitochondria] + 2 H+ [mitochondria] + H2O [mitochondria]. MAR06916 (EC 3.6.1.3, 3.6.1.5, 3.6.3.1, 3.6.3.10, 3.6.3.14, 3.6.3.8, 3.6.3.9, 3.6.4.3, 3.6.4.4, 3.6.4.6, 3.6.4.12, 3.6.4.13), encoded by ATP5F1D and ATP5F1B and ATP5PB and ATP5F1E and ATP5MC2 and ATP5F1A and ATP5MC3 and ATP5PF and ATP5MJ and ATP5MC1 and ATP5F1C and ATP5MG and ATP5PD and ATP5ME and ATP5MK and MT-ATP6 and MT-ATP8 and ATP5MF and ATP5PO. PMID 2687158.
- 5 H+ [mitochondria] + NADH [mitochondria] + ubiquinone [mitochondria] => NAD+ [mitochondria] + ubiquinol [mitochondria] + 4 H+ [inner mitochondria]. MAR06921 (EC 1.6.5.3), encoded by NDUFAB1 and NDUFS1 and NDUFB4 and NDUFB2 and NDUFB7 and NDUFC1 and NDUFS8 and NDUFS7 and NDUFB3 and NDUFA8 and NDUFA1 and NDUFA5 and NDUFA10 and NDUFA2 and NDUFB5 and NDUFA9 and NDUFB10 and NDUFS6 and NDUFB11 and NDUFB9 and NDUFC2 and NDUFS2 and NDUFV3 and NDUFS4 and NDUFB6 and NDUFB8 and NDUFV1 and NDUFS5 and NDUFA3 and NDUFA11 and NDUFV2 and NDUFB1 and NDUFA12 and NDUFA6 and NDUFA13 and COXFA4 and MT-ND6 and MT-ND2 and MT-ND5 and MT-ND3 and MT-ND4 and MT-ND1 and MT-ND4L and NDUFS3. PMID 8443209.
- 4 ferrocytochrome C [mitochondria] + 8 H+ [mitochondria] + O2 [mitochondria] => 4 ferricytochrome C [mitochondria] + 2 H2O [mitochondria] + 4 H+ [inner mitochondria]. MAR06914 (EC 1.9.3.1), encoded by COX6A1 and COX7A2 and COX6B1 and COX7C and COX4I2 and COX4I1 and COX7B and COX5B and COX6A2 and COX6B2 and COX7A1 and COX6C and COX7B2 and COX8A and COX5A and COX8C and MT-CO2 and MT-CO1 and MT-CO3. PMID 3030416. Closed in the default model.
- 2 ferricytochrome C [mitochondria] + 2 H+ [mitochondria] + ubiquinol [mitochondria] => 2 ferrocytochrome C [mitochondria] + ubiquinone [mitochondria] + 4 H+ [inner mitochondria]. MAR06918 (EC 1.10.2.2), encoded by UQCRC1 and UQCR11 and UQCRC2 and UQCRB and UQCRQ and UQCRFS1 and UQCRH and CYC1 and UQCR10 and MT-CYB. PMID 459885.
- 4 ferrocytochrome C [mitochondria] + 7.92 H+ [mitochondria] + O2 [mitochondria] => 4 ferricytochrome C [mitochondria] + 1.96 H2O [mitochondria] + 0.02 O2- [mitochondria] + 4 H+ [inner mitochondria]. CYOOm3i, encoded by COX6A1 and COX7A2 and COX6B1 and COX7C and COX4I2 and COX4I1 and COX7B and COX5B and COX6A2 and COX6B2 and COX7A1 and COX6C and COX7B2 and COX8A and COX5A and COX8C and MT-CO2 and MT-CO1 and MT-CO3.

Genes: LHPP, PPA2, PRUNE1, PPA1, ETFB, ETFA, SDHC, ETFDH, COX6A1, COX7A2, COX6B1, COX7C, COX4I2, COX4I1, COX7B, COX5B, COX6A2, COX6B2, COX7A1, COX6C, COX7B2, COX8A, COX5A, COX8C, MT-CO2, MT-CO1, MT-CO3, ATP5F1D, ATP5F1B, ATP5PB, ATP5F1E, ATP5MC2, ATP5F1A, ATP5MC3, ATP5PF, ATP5MJ, ATP5MC1, ATP5F1C, ATP5MG, ATP5PD, ATP5ME, ATP5MK, MT-ATP6, MT-ATP8, ATP5MF, ATP5PO, UQCRC1, UQCR11, UQCRC2, UQCRB, UQCRQ, UQCRFS1, UQCRH, CYC1, UQCR10, MT-CYB, NDUFAB1, NDUFS1, NDUFB4, NDUFB2, NDUFB7, NDUFC1, NDUFS8, NDUFS7, NDUFB3, NDUFA8, NDUFA1, NDUFA5, NDUFA10, NDUFA2, NDUFB5, NDUFA9, NDUFB10, NDUFS6, NDUFB11, NDUFB9, NDUFC2, NDUFS2, NDUFV3, NDUFS4, NDUFB6, NDUFB8, NDUFV1, NDUFS5, NDUFA3, NDUFA11, NDUFV2, NDUFB1, NDUFA12, NDUFA6, NDUFA13, COXFA4, MT-ND6, MT-ND2, MT-ND5, MT-ND3, MT-ND4, MT-ND1, MT-ND4L, NDUFS3